One subsystem of 544580.0 (lanl/friendlyNets), a genome-scale metabolic model of Actinomyces oris: 3 reactions.
The model file names no subsystems; reactions are grouped by the subsystem or pathway that their identifiers have in BiGG, VMH, KEGG or MetaCyc, so a group may be only a fragment of its pathway.

- L-Threonine => 2-Aminobut-2-enoate + H2O in the cytosol. rxn45899_c0, no gene assigned.
- 2-Aminobut-2-enoate => 2-iminiobutanoate in the cytosol. rxn47659_c0, no gene assigned.
- H2O + 2-iminiobutanoate => NH3 + 2-Oxobutyrate in the cytosol. rxn43798_c0 (EC 3.5.99.10), no gene assigned.

Subsystem: superpathway of branched chain amino acid biosynthesis